Biotin metabolism in an organism or community that the file does not name
Subsystem of Model Exported from COBRA Toolbox (emilpaulitz/PCM), a genome-scale metabolic model of an organism or community that the file does not name. It holds 5 reactions and 6 genes.

- 3-Hydroxyglutaryl-[acp] methyl ester <-> H2O, water + Enoylglutaryl-[acp] methyl ester in the chloroplast. 3-hydroxyglutaryl-[acp]-methyl-ester hydro-lyase (EC 4.2.1.59), encoded by LOC107792048 or LOC107805007 or LOC107829909 or LOC107830509.
- 3-Hydroxypimeloyl-[acp] methyl ester <-> H2O, water + Enoylpimeloyl-[acp] methyl ester in the chloroplast. 3-hydroxypimeloyl-[acp]-methyl-ester hydro-lyase (EC 4.2.1.59), encoded by LOC107792048 or LOC107805007 or LOC107829909 or LOC107830509.
- L-Alanine + Pimeloyl-CoA -> CoA + CO2, carbon dioxide + 4 H+, proton + 8-Amino-7-oxononanoate in the chloroplast. pimeloyl-CoA:L-alanine C-carboxyhexanoyltransferase (decarboxylating) (EC 2.3.1.47), no gene assigned. Evidence and GPR from Uniprot or BRENDA
- S-Adenosylmethionine + 8-Amino-7-oxononanoate <-> S-Adenosyl-4-methylthio-2-oxobutanoate + 7,8-Diaminononanoate in the chloroplast. S-adenosyl-L-methionine:8-amino-7-oxononanoate aminotransferase (EC 2.6.1.62), encoded by Potri.006G170400 or Potri.018G095601. Evidence and GPR from Uniprot or BRENDA
- Adenosine 5-triphosphate + CO2, carbon dioxide + 7,8-Diaminononanoate -> Adenosine 5-diphosphate + Orthophosphate + 2 H+, proton + Dethiobiotin in the chloroplast. 7,8-diaminononanoate:carbon-dioxide cyclo-ligase (EC 6.3.3.3), encoded by Potri.006G170400 or Potri.018G095601. Evidence and GPR from Uniprot or BRENDA

Genes: LOC107792048, LOC107805007, LOC107829909, LOC107830509, Potri.006G170400, Potri.018G095601